# Biosynthesis of cofactors - Archaeon GW2011_AR10
KEGG pathway agw01240
Organism: Archaeon GW2011_AR10 (Prokaryotes > Archaea > unclassified Archaea)
Derived from the reference map by orthology, which does not show that the pathway is active here.
Class: Pathway map

[De novo pyrimidine biosynthesis, glutamine (+ PRPP) => UMP (module M00051, complete in this genome)]
1) L-Glutamine => Carbamoyl phosphate. 2 ATP + L-Glutamine + HCO3- + H2O <=> 2 ADP + Orthophosphate + L-Glutamate + Carbamoyl phosphate (R00575, EC 6.3.5.5). Catalysed by carbamoyl-phosphate synthase large subunit: carB (QT03_C0001G0423); carbamoyl-phosphate synthase small subunit: carA (QT03_C0001G0424).
2) Carbamoyl phosphate => N-Carbamoyl-L-aspartate. Carbamoyl phosphate + L-Aspartate <=> Orthophosphate + N-Carbamoyl-L-aspartate (R01397, EC 2.1.3.2). Catalysed by aspartate carbamoyltransferase catalytic subunit: QT03_C0001G0507; aspartate carbamoyltransferase regulatory subunit: QT03_C0001G0508.
3) N-Carbamoyl-L-aspartate => (S)-Dihydroorotate. (S)-Dihydroorotate + H2O <=> N-Carbamoyl-L-aspartate (R01993, EC 3.5.2.3). Catalysed by dihydroorotase: QT03_C0001G0511.
4) (S)-Dihydroorotate => Orotate. (S)-Dihydroorotate + NAD+ <=> Orotate + H+ + NADH (R01869, EC 1.3.1.14). Catalysed by dihydroorotate dehydrogenase electron transfer subunit: QT03_C0001G0510; dihydroorotate dehydrogenase (NAD+) catalytic subunit: QT03_C0001G0509.
5) Orotate + 5-Phospho-alpha-D-ribose 1-diphosphate => Orotidine 5'-phosphate. Orotidine 5'-phosphate + Diphosphate <=> Orotate + 5-Phospho-alpha-D-ribose 1-diphosphate (R01870, EC 2.4.2.10). Catalysed by orotate phosphoribosyltransferase: QT03_C0001G0512.
6) Orotidine 5'-phosphate => UMP. Orotidine 5'-phosphate <=> UMP + CO2 (R00965, EC 4.1.1.23). Catalysed by orotidine-5'-phosphate decarboxylase: QT03_C0001G0513.

[Pyrimidine ribonucleotide biosynthesis, UMP => UDP/UTP,CDP/CTP (module M00052, complete in this genome)]
1) UMP <=> UDP. ATP + UMP <=> ADP + UDP (R00158, EC 2.7.4.22). Catalysed by uridylate kinase: QT03_C0001G1297.
2) UDP <=> UTP. ATP + UDP <=> ADP + UTP (R00156, EC 2.7.4.6). Catalysed by nucleoside-diphosphate kinase: QT03_C0001G0898.
3) UTP => CTP. ATP + UTP + Ammonia <=> ADP + Orthophosphate + CTP (R00571, EC 6.3.4.2). Catalysed by CTP synthase: pyrG (QT03_C0001G0249). Alternatively: ATP + UTP + L-Glutamine + H2O <=> ADP + Orthophosphate + CTP + L-Glutamate (R00573, EC 6.3.4.2). Catalysed by CTP synthase: pyrG.
4) CTP <=> CDP. ATP + CDP <=> ADP + CTP (R00570, EC 2.7.4.6). Catalysed by nucleoside-diphosphate kinase: QT03_C0001G0898.

[Adenine ribonucleotide biosynthesis, IMP => ADP,ATP (module M00049, complete in this genome)]
1) IMP => N6-(1,2-Dicarboxyethyl)-AMP. GTP + IMP + L-Aspartate <=> GDP + Orthophosphate + N6-(1,2-Dicarboxyethyl)-AMP (R01135, EC 6.3.4.4). Catalysed by adenylosuccinate synthase: purA (QT03_C0001G0317).
2) N6-(1,2-Dicarboxyethyl)-AMP => AMP. N6-(1,2-Dicarboxyethyl)-AMP <=> Fumarate + AMP (R01083, EC 4.3.2.2). Catalysed by adenylosuccinate lyase: QT03_C0001G0323.
3) AMP => ADP. ATP + AMP <=> 2 ADP (R00127, EC 2.7.4.3). Catalysed by adenylate kinase: QT03_C0001G0340; adenylate kinase: QT03_C0001G0950.
4) ADP => ATP. ATP + NDP <=> ADP + Nucleoside triphosphate (R00331, EC 2.7.4.6). Catalysed by nucleoside-diphosphate kinase: QT03_C0001G0898.

[C1-unit interconversion, prokaryotes (module M00140, complete in this genome)]
1) Tetrahydrofolate => 5,10-Methylenetetrahydrofolate. 5,10-Methylenetetrahydrofolate + Glycine + H2O <=> Tetrahydrofolate + L-Serine (R00945, EC 2.1.2.1). Catalysed by glycine hydroxymethyltransferase: glyA (QT03_C0001G0315).
2) 5,10-Methylenetetrahydrofolate <=> 5,10-Methenyltetrahydrofolate. 5,10-Methylenetetrahydrofolate + NADP+ <=> 5,10-Methenyltetrahydrofolate + NADPH (R01220, EC 1.5.1.5). Catalysed by methylenetetrahydrofolate dehydrogenase (NADP+) / methenyltetrahydrofolate cyclohydrolase: QT03_C0001G0314.
3) 5,10-Methenyltetrahydrofolate <=> 10-Formyltetrahydrofolate. 5,10-Methenyltetrahydrofolate + H2O <=> 10-Formyltetrahydrofolate + H+ (R01655, EC 3.5.4.9). Catalysed by methylenetetrahydrofolate dehydrogenase (NADP+) / methenyltetrahydrofolate cyclohydrolase: QT03_C0001G0314.
4) 10-Formyltetrahydrofolate => Tetrahydrofolate. Tetrahydrofolate + Formate + ATP <=> ADP + Orthophosphate + 10-Formyltetrahydrofolate (R00943, EC 6.3.4.3). Catalysed by formate--tetrahydrofolate ligase: QT03_C0001G0245.

[Coenzyme A biosynthesis, archaea, 2-oxoisovalerate => 4-phosphopantoate => CoA (module M00914, partly present)]
1) 3-Methyl-2-oxobutanoic acid => 2-Dehydropantoate. 5,10-Methylenetetrahydrofolate + 3-Methyl-2-oxobutanoic acid + H2O <=> Tetrahydrofolate + 2-Dehydropantoate (R01226, EC 2.1.2.11). Catalysed by 3-methyl-2-oxobutanoate hydroxymethyltransferase: panB (QT03_C0001G0398).
2) 2-Dehydropantoate => (R)-Pantoate. (R)-Pantoate + NADP+ <=> 2-Dehydropantoate + NADPH + H+ (R02472, EC 1.1.1.169). Catalysed by 2-dehydropantoate 2-reductase: QT03_C0001G0401.
3) (R)-Pantoate => (R)-4-Phosphopantoate. ATP + (R)-Pantoate <=> ADP + (R)-4-Phosphopantoate (R09378, EC 2.7.1.169). Catalysed by pantoate kinase: QT03_C0001G0029.
4) (R)-4-Phosphopantoate => D-4'-Phosphopantothenate. ATP + (R)-4-Phosphopantoate + beta-Alanine <=> AMP + Diphosphate + D-4'-Phosphopantothenate (R09379, EC 6.3.2.36). Catalysed by 4-phosphopantoate---beta-alanine ligase: QT03_C0001G0028.
5) D-4'-Phosphopantothenate => (R)-4'-Phosphopantothenoyl-L-cysteine. CTP + D-4'-Phosphopantothenate + L-Cysteine <=> CMP + Diphosphate + (R)-4'-Phosphopantothenoyl-L-cysteine (R04231, EC 6.3.2.5). Catalysed by phosphopantothenoylcysteine decarboxylase / phosphopantothenate---cysteine ligase: QT03_C0001G0960.
6) (R)-4'-Phosphopantothenoyl-L-cysteine => Pantetheine 4'-phosphate. (R)-4'-Phosphopantothenoyl-L-cysteine <=> Pantetheine 4'-phosphate + CO2 (R03269, EC 4.1.1.36). Catalysed by phosphopantothenoylcysteine decarboxylase / phosphopantothenate---cysteine ligase: QT03_C0001G0960.
7) Pantetheine 4'-phosphate => Dephospho-CoA. ATP + Pantetheine 4'-phosphate <=> Diphosphate + Dephospho-CoA (R03035, EC 2.7.7.3). Catalysed by pantetheine-phosphate adenylyltransferase: QT03_C0001G0994.
8) Dephospho-CoA => CoA. Reaction R12608. No gene is listed for this step.

[Riboflavin biosynthesis, plants and bacteria, GTP => riboflavin/FMN/FAD (module M00125, partly present)]
1) GTP => 2,5-Diamino-6-(5-phospho-D-ribosylamino)pyrimidin-4(3H)-one. GTP + 4 H2O <=> Formate + 2,5-Diamino-6-(5-phospho-D-ribosylamino)pyrimidin-4(3H)-one + 2 Orthophosphate (R00425, EC 3.5.4.25). Catalysed by 3,4-dihydroxy 2-butanone 4-phosphate synthase / GTP cyclohydrolase II: QT03_C0001G1370.
2) 2,5-Diamino-6-(5-phospho-D-ribosylamino)pyrimidin-4(3H)-one => 5-Amino-6-(5'-phosphoribosylamino)uracil. 2,5-Diamino-6-(5-phospho-D-ribosylamino)pyrimidin-4(3H)-one + H2O <=> 5-Amino-6-(5'-phosphoribosylamino)uracil + Ammonia (R03459, EC 3.5.4.26). Catalysed by diaminohydroxyphosphoribosylaminopyrimidine deaminase / 5-amino-6-(5-phosphoribosylamino)uracil reductase: QT03_C0001G1131.
3) 5-Amino-6-(5'-phosphoribosylamino)uracil => 5-Amino-6-(5'-phospho-D-ribitylamino)uracil. 5-Amino-6-(5'-phospho-D-ribitylamino)uracil + NADP+ <=> 5-Amino-6-(5'-phosphoribosylamino)uracil + NADPH + H+ (R03458, EC 1.1.1.193). Catalysed by diaminohydroxyphosphoribosylaminopyrimidine deaminase / 5-amino-6-(5-phosphoribosylamino)uracil reductase: QT03_C0001G1131.
4) 5-Amino-6-(5'-phospho-D-ribitylamino)uracil => 5-Amino-6-(1-D-ribitylamino)uracil. Reaction R07280. No gene is listed for this step.
5) New starting compound: D-Ribulose 5-phosphate => L-3,4-Dihydroxybutan-2-one 4-phosphate. D-Ribulose 5-phosphate <=> L-3,4-Dihydroxybutan-2-one 4-phosphate + Formate (R07281, EC 4.1.99.12). Catalysed by 3,4-dihydroxy 2-butanone 4-phosphate synthase / GTP cyclohydrolase II: QT03_C0001G1370.
6) 5-Amino-6-(1-D-ribitylamino)uracil + L-3,4-Dihydroxybutan-2-one 4-phosphate => 6,7-Dimethyl-8-(D-ribityl)lumazine. 5-Amino-6-(1-D-ribitylamino)uracil + L-3,4-Dihydroxybutan-2-one 4-phosphate <=> 6,7-Dimethyl-8-(D-ribityl)lumazine + 2 H2O + Orthophosphate (R04457, EC 2.5.1.78). Catalysed by 6,7-dimethyl-8-ribityllumazine synthase: QT03_C0001G0832.
7) 6,7-Dimethyl-8-(D-ribityl)lumazine => Riboflavin. 2 6,7-Dimethyl-8-(D-ribityl)lumazine <=> Riboflavin + 5-Amino-6-(1-D-ribitylamino)uracil (R00066, EC 2.5.1.9). Catalysed by riboflavin synthase: ribC (QT03_C0001G0833).
8) Riboflavin => FMN. Reaction R00549. No gene is listed for this step.
9) FMN => FAD. Reaction R00161. No gene is listed for this step.

[NAD biosynthesis, aspartate => quinolinate => NAD (module M00115, partly present)]
1) L-Aspartate => Iminoaspartate. L-Aspartate + NAD+ <=> Iminoaspartate + NADH + H+ (R07410, EC 1.4.1.21). Catalysed by aspartate dehydrogenase: QT03_C0001G0281. Alternatively: L-Aspartate + NADP+ <=> Iminoaspartate + NADPH + H+ (R07407, EC 1.4.1.21). Catalysed by aspartate dehydrogenase: QT03_C0001G0281.
2) Iminoaspartate => Quinolinate. Quinolinate + 2 H2O + Orthophosphate <=> Iminoaspartate + Glycerone phosphate (R04292, EC 2.5.1.72). Catalysed by quinolinate synthase: QT03_C0001G0278.
3) Quinolinate => Nicotinate D-ribonucleotide. Nicotinate D-ribonucleotide + Diphosphate + CO2 <=> Quinolinate + 5-Phospho-alpha-D-ribose 1-diphosphate (R03348, EC 2.4.2.19). Catalysed by nicotinate-nucleotide pyrophosphorylase (carboxylating): QT03_C0001G0283.
4) Nicotinate D-ribonucleotide => Deamino-NAD+. Reaction R03005. No gene is listed for this step.
5) Deamino-NAD+ => NAD+. ATP + Deamino-NAD+ + Ammonia <=> AMP + Diphosphate + NAD+ (R00189, EC 6.3.1.5). Catalysed by NAD+ synthase: nadE (QT03_C0001G1067).

[Lipoic acid biosynthesis, plants and bacteria, octanoyl-ACP => dihydrolipoyl-E2/H (module M00881, partly present)]
1) Octanoyl-[acp] => [Lipoyl-carrier protein E2]-N6-octanoyl-L-lysine. Reaction R12427. No gene is listed for this step.
2) [Lipoyl-carrier protein E2]-N6-octanoyl-L-lysine => Enzyme N6-(dihydrolipoyl)lysine. [Lipoyl-carrier protein E2]-N6-octanoyl-L-lysine + [Fe-S] cluster scaffold protein carrying a [4Fe-4S]2+ cluster + 2 S-Adenosyl-L-methionine + 2 Reduced [2Fe-2S] ferredoxin + 8 H+ <=> Enzyme N6-(dihydrolipoyl)lysine + [Fe-S] cluster scaffold protein + 2 Hydrogen sulfide + 4 Fe2+ + 2 L-Methionine + 2 5'-Deoxyadenosine + 2 Oxidized [2Fe-2S] ferredoxin (R12423, EC 2.8.1.8). Catalysed by lipoyl synthase: QT03_C0001G0816.
3) From the substrate of step 1: Octanoyl-[acp] => [Glycine cleavage system H]-N6-octanoyl-L-lysine. Reaction R12428. No gene is listed for this step.
4) [Glycine cleavage system H]-N6-octanoyl-L-lysine => Dihydrolipoylprotein. [Glycine cleavage system H]-N6-octanoyl-L-lysine + [Fe-S] cluster scaffold protein carrying a [4Fe-4S]2+ cluster + 2 S-Adenosyl-L-methionine + 2 Reduced [2Fe-2S] ferredoxin + 8 H+ <=> Dihydrolipoylprotein + [Fe-S] cluster scaffold protein + 2 Hydrogen sulfide + 4 Fe2+ + 2 L-Methionine + 2 5'-Deoxyadenosine + 2 Oxidized [2Fe-2S] ferredoxin (R12424, EC 2.8.1.8). Catalysed by lipoyl synthase: QT03_C0001G0816.

[Further reactions]
  L-Glutamate => L-Glutamyl-tRNA(Glu). tRNA(Glu) + L-Glutamate + ATP <=> L-Glutamyl-tRNA(Glu) + Diphosphate + AMP (R05578, EC 6.1.1.17). Catalysed by glutamyl-tRNA synthetase: gltX (QT03_C0001G0893).
  Adenylyl-[sulfur-carrier protein] => Thiocarboxy-[sulfur-carrier protein]. [Enzyme]-S-sulfanylcysteine + Adenylyl-[sulfur-carrier protein] + Reduced acceptor <=> AMP + Thiocarboxy-[sulfur-carrier protein] + [Enzyme]-cysteine + Acceptor (R07461, EC 2.8.1.4). Catalysed by tRNA uracil 4-sulfurtransferase: QT03_C0001G0828, QT03_C0001G1305.
  Cob(II)yrinate a,c diamide => Adenosyl cobyrinate a,c diamide. 2 ATP + 2 Cob(II)yrinate a,c diamide + [Reduced NADPH---hemoprotein reductase] <=> 2 Triphosphate + 2 Adenosyl cobyrinate a,c diamide + [Oxidized NADPH---hemoprotein reductase] (R12184, EC 2.5.1.17). Catalysed by cob(I)alamin adenosyltransferase: QT03_C0001G0109.
  D-Fructose 6-phosphate => D-Mannose 6-phosphate. D-Mannose 6-phosphate <=> D-Fructose 6-phosphate (R00772, EC 5.3.1.8). Catalysed by mannose-6-phosphate isomerase: QT03_C0001G0058.
  D-Mannose 1-phosphate => GDP-mannose. GTP + D-Mannose 1-phosphate <=> Diphosphate + GDP-mannose (R00885, EC 2.7.7.13). Catalysed by mannose-1-phosphate guanylyltransferase: QT03_C0001G0622.
  Dihydropteroate => Dihydrofolate. ATP + Dihydropteroate + L-Glutamate <=> ADP + Orthophosphate + Dihydrofolate (R02237, EC 6.3.2.12, 6.3.2.17). Catalysed by dihydrofolate synthase / folylpolyglutamate synthase: QT03_C0001G0185.
  UDP-glucose => UDP-glucuronate. UDP-glucose + H2O + 2 NAD+ <=> UDP-glucuronate + 2 NADH + 2 H+ (R00286, EC 1.1.1.22). Catalysed by UDPglucose 6-dehydrogenase: QT03_C0001G0614.
  Thiamine => Thiamin diphosphate. ATP + Thiamine <=> AMP + Thiamin diphosphate (R00619, EC 2.7.6.2). Catalysed by thiamine pyrophosphokinase: QT03_C0001G0192.
  L-Valine <=> 3-Methyl-2-oxobutanoic acid. L-Valine + 2-Oxoglutarate <=> 3-Methyl-2-oxobutanoic acid + L-Glutamate (R01214, EC 2.6.1.42). Catalysed by branched-chain amino acid aminotransferase: ilvE (QT03_C0001G0400).
  Dephospho-CoA => CoA. ATP + Dephospho-CoA <=> ADP + CoA (R00130, EC 2.7.1.24). Catalysed by dephospho-CoA kinase: QT03_C0001G0995.
  D-Ribose 5-phosphate + D-Glyceraldehyde 3-phosphate + L-Glutamine => Pyridoxal phosphate. D-Ribose 5-phosphate + D-Glyceraldehyde 3-phosphate + L-Glutamine <=> Pyridoxal phosphate + L-Glutamate + 3 H2O + Orthophosphate (R10089, EC 4.3.3.6). Catalysed by pyridoxal 5'-phosphate synthase pdxS subunit: QT03_C0001G0284; pyridoxal 5'-phosphate synthase pdxT subunit: QT03_C0001G0285.
  GTP => 7,8-Dihydroneopterin 3'-triphosphate. GTP + H2O <=> 7,8-Dihydroneopterin 3'-triphosphate + Formate (R00424, EC 3.5.4.16). Catalysed by GTP cyclohydrolase IA: folE (QT03_C0001G0207).
  NAD+ => NADP+. ATP + NAD+ <=> ADP + NADP+ (R00104, EC 2.7.1.23). Catalysed by NAD+ kinase: QT03_C0001G1022.
  Tetrahydrofolate <=> THF-L-glutamate. ATP + Tetrahydrofolate + L-Glutamate <=> ADP + Orthophosphate + THF-L-glutamate (R00942, EC 6.3.2.17). Catalysed by dihydrofolate synthase / folylpolyglutamate synthase: QT03_C0001G0185.
  L-Methionine => S-Adenosyl-L-methionine. Orthophosphate + Diphosphate + S-Adenosyl-L-methionine <=> ATP + L-Methionine + H2O (R00177, EC 2.5.1.6). Catalysed by S-adenosylmethionine synthetase: QT03_C0001G0239.
  Cob(I)alamin => Cobamide coenzyme. ATP + Cob(I)alamin <=> Triphosphate + Cobamide coenzyme (R01492, EC 2.5.1.17). Catalysed by cob(I)alamin adenosyltransferase: QT03_C0001G0109.
  Octanoic acid => [Lipoyl-carrier protein E2]-N6-octanoyl-L-lysine. ATP + Octanoic acid + Lipoyl-carrier protein E2 <=> [Lipoyl-carrier protein E2]-N6-octanoyl-L-lysine + AMP + Diphosphate (R12429, EC 6.3.1.20). Catalysed by lipoate---protein ligase: QT03_C0001G0350, QT03_C0001G0351.
  THF-polyglutamate <=> THF-polyglutamate. ATP + THF-polyglutamate(n) + L-Glutamate <=> ADP + Orthophosphate + THF-polyglutamate(n+1) (R04241, EC 6.3.2.17). Catalysed by dihydrofolate synthase / folylpolyglutamate synthase: QT03_C0001G0185.

[Other genes on the map]
  QT03_C0001G0206: 2-amino-4-hydroxy-6-hydroxymethyldihydropteridine diphosphokinase [K00950; EC 2.7.6.3]

[Modules complete in this genome]
  Adenine ribonucleotide biosynthesis, IMP => ADP,ATP (M00049)
  De novo pyrimidine biosynthesis, glutamine (+ PRPP) => UMP (M00051)
  Pyrimidine ribonucleotide biosynthesis, UMP => UDP/UTP,CDP/CTP (M00052)
  C1-unit interconversion, prokaryotes (M00140)
  Pyridoxal phosphate biosynthesis, R5P + glyceraldehyde-3P + glutamine => pyridoxal-P (M00916)
